D-Glutamine and D-glutamate metabolism in an organism or community that the file does not name
Subsystem of Pseudomonas_SEED_model (YongNie-PKU/GSMM-models), a genome-scale metabolic model of an organism or community that the file does not name. It holds 4 reactions and 3 genes.
The model file names no subsystems; reactions are grouped by the subsystem or pathway that their identifiers have in BiGG, VMH, KEGG or MetaCyc, so a group may be only a fragment of its pathway.

reaction | equation | compartment | EC | gene rule | PMID
rxn00193_c0: glutamate racemase | L-Glutamate <=> D-Glutamate | cytosol_0 | 5.1.1.3 | ENSB:YUMsa_MA1iezrro or ENSB:3JXAGpzBYQx_t10 | -
rxn01157_c0: D glutamate hydro lyase cyclizing 5 oxo D proline forming | D-Glutamate <=> H2O + 5-Oxo-D-proline | cytosol_0 | 4.2.1.48 | ENSB:vPSQtucFGyxxkPB | -
rxn02008_c0: UDP-N-acetylmuramoyl-L-alanine:D-glutamate ligase(ADP-forming) | UDP-N-acetylmuramoyl-L-alanine + ATP + D-Glutamate => H+ + ADP + Phosphate + UDP-N-acetylmuramoyl-L-alanyl-D-glutamate | cytosol_0 | 6.3.2.9 | unknown gene | -
rxn02286_c0: UDP-N-acetylmuramate:L-alanine ligase (ADP-forming) | L-Alanine + ATP + UDP-MurNAc => Phosphate + H+ + ADP + UDP-N-acetylmuramoyl-L-alanine | cytosol_0 | 6.3.2.8 | unknown gene | -

Genes: ENSB:vPSQtucFGyxxkPB, ENSB:YUMsa_MA1iezrro, ENSB:3JXAGpzBYQx_t10